Anoxybacillus_SEED_model (itsamit/GCM): Arginine and proline metabolism
Organism: an organism or community that the file does not name
25 reactions and 26 genes.
The model file names no subsystems; reactions are grouped by the subsystem or pathway that their identifiers have in BiGG, VMH, KEGG or MetaCyc, so a group may be only a fragment of its pathway.

1. Creatinine iminohydrolase, EC 3.5.4.1, 3.5.4.21
   H2O + H+ + Creatinine <-> NH3 + N-Methylhydantoin  (cytosol_0)
   Genes: fig|6666666.1000596.peg.1406

2. 1-Pyrroline-4-hydroxy-2-carboxylate aminohydrolase (decyclizing), EC 3.5.4.22
   NH3 + 2,5-Dioxopentanoate -> H2O + H+ + 1-Pyrroline-4-hydroxy-2-carboxylate  (cytosol_0)
   Genes: fig|6666666.1000596.peg.1408

3. gamma-glutamyl-gamma aminobutyric acid dehydrogenase, EC 1.2.1.-
   H2O + NADP + gamma-glutamyl-gamma-butyraldehyde -> NADPH + 2 H+ + gamma-Glutamyl-GABA  (cytosol_0)
   Genes: fig|6666666.1000596.peg.622

4. 4-Guanidinobutanamide amidohydrolase, EC 3.5.1.4
   H2O + 4-Guanidinobutanamide -> NH3 + 4-Guanidinobutanoate  (cytosol_0)
   Genes: fig|6666666.1000596.peg.2064

5. L Arginine 4 aminobutanoate amidinotransferase, EC 2.1.4.1
   L-Arginine + GABA <-> Ornithine + 4-Guanidinobutanoate  (cytosol_0)
   Genes: fig|6666666.1000596.peg.3667

6. L ornithine carboxy lyase putrescine forming, EC 4.1.1.17
   Ornithine + H+ -> CO2 + Putrescine  (cytosol_0)
   Genes: fig|6666666.1000596.peg.1762

7. L ornithine ammonia lyase cyclizing L proline forming, EC 4.3.1.12
   Ornithine -> NH3 + L-Proline  (cytosol_0)
   Genes: fig|6666666.1000596.peg.734 or fig|6666666.1000596.peg.3725

8. L-Proline:NADP+ 5-oxidoreductase, EC 1.5.1.2
   NADP + L-Proline <-> NADPH + 2 H+ + 1-Pyrroline-5-carboxylate  (cytosol_0)
   Genes: fig|6666666.1000596.peg.3244 or fig|6666666.1000596.peg.2208

9. L-Proline:NAD+ 5-oxidoreductase, EC 1.5.1.2
   NAD + L-Proline <-> NADH + 2 H+ + 1-Pyrroline-5-carboxylate  (cytosol_0)
   Genes: fig|6666666.1000596.peg.3244

10. N2-Acetyl-L-ornithine amidohydrolase, EC 3.5.1.14, 3.5.1.16
   H2O + N-Acetylornithine <-> Acetate + Ornithine  (cytosol_0)
   Genes: fig|6666666.1000596.peg.4586

11. L-Ornithine:2-oxo-acid aminotransferase, EC 2.6.1.13
   2-Oxoglutarate + Ornithine <-> L-Glutamate + L-Glutamate5-semialdehyde  (cytosol_0)
   Genes: fig|6666666.1000596.peg.4600

12. ATP:L-glutamate 5-phosphotransferase, EC 2.7.2.11
   ATP + L-Glutamate <-> ADP + L-Glutamyl  (cytosol_0)
   Genes: fig|6666666.1000596.peg.3242

13. L glutamate 5 semialdehyde NADP plus 5 oxidoreductase phosphorylating, EC 1.2.1.41
   NADPH + H+ + L-Glutamyl -> NADP + Phosphate + L-Glutamate5-semialdehyde  (cytosol_0)
   Genes: fig|6666666.1000596.peg.3243

14. L-glutamate 5-semialdehyde dehydratase (spontaneous)
   L-Glutamate5-semialdehyde -> H2O + H+ + 1-Pyrroline-5-carboxylate  (cytosol_0)
   Genes: unknown gene

15. L-Glutamate 5-semialdehyde:NAD+ oxidoreductase, EC 1.2.1.88, 1.5.1.12
   H2O + NAD + L-Glutamate5-semialdehyde -> NADH + L-Glutamate + 2 H+  (cytosol_0)
   Genes: fig|6666666.1000596.peg.4479

16. Carbamoyl-phosphate:L-ornithine carbamoyltransferase, EC 2.1.3.3
   Ornithine + Carbamoylphosphate -> Phosphate + H+ + Citrulline  (cytosol_0)
   Genes: fig|6666666.1000596.peg.3460

17. L arginine carboxy lyase agmatine forming, EC 4.1.1.19
   L-Arginine + H+ -> CO2 + Agmatine  (cytosol_0)
   Genes: fig|6666666.1000596.peg.315

18. Agmatine amidinohydrolase, EC 3.5.3.11
   H2O + Agmatine -> Urea + Putrescine  (cytosol_0)
   Genes: fig|6666666.1000596.peg.3686

19. L-Arginine amidinohydrolase, EC 3.5.3.1
   H2O + L-Arginine -> Ornithine + Urea  (cytosol_0)
   Genes: fig|6666666.1000596.peg.4203

20. carbamoyl-phosphate:N2-acetyl-L-ornithine carbamoyltransferase, EC 2.1.3.9
   Carbamoylphosphate + N-Acetylornithine -> Phosphate + H+ + N-Acetyl-L-citrulline  (cytosol_0)
   Genes: fig|6666666.1000596.peg.4716

21. 4-Aminobutyraldehyde:NAD+ oxidoreductase, EC 1.2.1.3
   H2O + NADP + 4-Aminobutanal -> NADPH + 2 H+ + GABA  (cytosol_0)
   Genes: fig|6666666.1000596.peg.2587 or fig|6666666.1000596.peg.1037 or fig|6666666.1000596.peg.3721

22. 4-aminobutanal:NAD+ 1-oxidoreductase, EC 1.2.1.-, 1.2.1.19, 1.2.1.3
   H2O + NAD + 4-Aminobutanal -> NADH + 2 H+ + GABA  (cytosol_0)
   Genes: fig|6666666.1000596.peg.2587 or fig|6666666.1000596.peg.1037 or fig|6666666.1000596.peg.3721 or fig|6666666.1000596.peg.622

23. rxn05126, EC 1.2.1.-
   H2O + NAD + gamma-glutamyl-gamma-butyraldehyde -> NADH + 2 H+ + gamma-Glutamyl-GABA  (cytosol_0)
   Genes: fig|6666666.1000596.peg.622

24. N acetyl L glutamate 5 semialdehyde NADP plus 5 oxidoreductase phosphrylating, EC 1.2.1.38
   NADPH + H+ + n-acetylglutamyl-phosphate -> NADP + Phosphate + 2-Acetamido-5-oxopentanoate  (cytosol_0)
   Genes: fig|6666666.1000596.peg.3465

25. Urea-1-carboxylate amidohydrolase, EC 3.5.1.54
   H2O + 3 H+ + Allophanate -> 2 CO2 + 2 NH3  (cytosol_0)
   Genes: fig|6666666.1000596.peg.4312 and fig|6666666.1000596.peg.4313